Pseudomonas_E_qingdaonensis_S5_bc5_testmultiplegenomes (TheMEMOLab/SalmonMicrobialGenomeAtlas_SMGA): Inositol phosphate metabolism
Organism: an organism or community that the file does not name
3 reactions and 2 genes.

reaction | equation | compartment | EC | gene rule | PMID
MI1PP: Myo-Inositol 1-Phosphatase | Water + 1D-myo-inositol 1-phosphate(2-) → myo-inositol + hydrogenphosphate | cytosol | 3.1.3.25 | Pseudomonas_E_qingdaonensis_S5_bc5__testmultiplegenomes.RAST.CDS.106 or Pseudomonas_E_qingdaonensis_S5_bc5__testmultiplegenomes.RAST.CDS.105 | -
MI3PP: Myo-Inositol 3-Phosphatase | Water + 1D-myo-inositol 3-phosphate(2-) → myo-inositol + hydrogenphosphate | cytosol | 3.1.3.25 | Pseudomonas_E_qingdaonensis_S5_bc5__testmultiplegenomes.RAST.CDS.105 or Pseudomonas_E_qingdaonensis_S5_bc5__testmultiplegenomes.RAST.CDS.106 | -
MI4PP: Myo-Inositol 4-Phosphatase | Water + 1D-myo-inositol 4-phosphate(2-) → myo-inositol + hydrogenphosphate | cytosol | 3.1.3.25 | Pseudomonas_E_qingdaonensis_S5_bc5__testmultiplegenomes.RAST.CDS.106 or Pseudomonas_E_qingdaonensis_S5_bc5__testmultiplegenomes.RAST.CDS.105 | -